Alternate Carbon Metabolism in Klebsiella pneumoniae subsp. pneumoniae MGH 78578
Subsystem of model (mjenior/Klebsiella_2021), a genome-scale metabolic model of Klebsiella pneumoniae subsp. pneumoniae MGH 78578. It holds 10 reactions and 10 genes.
The model file names no subsystems; reactions are grouped by the subsystem or pathway that their identifiers have in BiGG, VMH, KEGG or MetaCyc, so a group may be only a fragment of its pathway.

1. Arabinose-5-phosphate isomerase (A5PISO), EC 5.3.1.13
   D-Ribulose 5-phosphate -> D-Arabinose 5-phosphate  (cytosol)
   Genes: gutQ [KPN_03043] or yrbH [KPN_03607]
   Rhea 23105, 23107; KEGG R01530; MetaNetX MNXR95132

2. Glycerol-3-phosphate dehydrogenase (NADP) (G3PD2), EC 1.1.1.94
   Dihydroxyacetone phosphate + H+ + NADPH -> Glycerol 3-phosphate + NADP+  (cytosol)
   Genes: gpsA [KPN_03952]
   Rhea 11096, 11099; KEGG R00844; MetaNetX MNXR99877

3. Glycerol kinase (GLYK), EC 2.7.1.30
   ATP C10H12N5O13P3 + Glycerol -> ADP C10H12N5O10P2 + Glycerol 3-phosphate + H+  (cytosol)
   Genes: glpK [KPN_04011]
   Rhea 21644, 21645; KEGG R00847; MetaNetX MNXR100348

4. Mannose-6-phosphate isomerase (MAN6PI), EC 5.3.1.8
   D-Fructose 6-phosphate -> D-Mannose 6-phosphate  (cytosol)
   Genes: manA [KPN_01515]
   KEGG R01819; MetaNetX MNXR101382

5. Phosphomannomutase (PMANM), EC 5.4.2.8
   D-Mannose 6-phosphate -> D-Mannose 1-phosphate  (cytosol)
   Rhea 11141, 11143; KEGG R01818; MetaNetX MNXR101729

6. Phosphoglucomutase (PGMT), EC 5.4.2.2, 5.4.2.8, 5.4.2.5
   D-Glucose 6-phosphate -> D-Glucose 1-phosphate  (cytosol)
   Genes: yqaB [KPN_03021] or pgm [KPN_00711]
   KEGG R08639; MetaNetX MNXR102548

7. Phosphopentomutase (PPM), EC 5.4.2.7, 5.4.2.2
   Alpha-D-Ribose 1-phosphate -> Alpha-D-Ribose 5-phosphate  (cytosol)
   Genes: deoB [KPN_04839]
   MetaNetX MNXR103115

8. Phosphopentomutase 2 (deoxyribose) (PPM2), EC 5.4.2.7
   2-Deoxy-D-ribose 1-phosphate -> 2-Deoxy-D-ribose 5-phosphate  (cytosol)
   Genes: deoB [KPN_04839]
   Rhea 25208, 27660; KEGG R02749; MetaNetX MNXR103116

9. Deoxyribose-phosphate aldolase (DRPA), EC 4.1.2.4
   2-Deoxy-D-ribose 5-phosphate -> Acetaldehyde + Glyceraldehyde 3-phosphate  (cytosol)
   Genes: deoC [KPN_04837]
   Rhea 12823, 12822; KEGG R01066; MetaNetX MNXR97787

10. UDPglucose 4-epimerase (UDPG4E), EC 5.1.3.2
   UDPglucose -> UDPgalactose  (cytosol)
   Genes: galE [KPN_00773]
   Rhea 22170, 22168; KEGG R00291; MetaNetX MNXR143428

Genes: gutQ, yrbH, deoC, gpsA, glpK, manA, yqaB, pgm, deoB, galE